ecModel_batch (SysBioChalmers/EnzymeConstrained_humanModels): Fatty acid desaturation (odd-chain)
Organism: Homo sapiens
6 reactions and 2 genes.

reaction | equation | compartment | EC | gene rule | PMID
arm_HMR_2288: (arm) | H+ + heptadecanoyl-CoA + NADPH + O2 => pmet_HMR_2288 | cytosol | - | SCD or SCD5 | -
HMR_2288No1: (No1) | 0.00079365 prot_O00767 [extracellular] + pmet_HMR_2288 [cytosol] => (10Z)-heptadecenoyl-CoA [cytosol] + 2 H2O [cytosol] + NADP+ [cytosol] | several | - | SCD | -
HMR_2288No2: (No2) | 0.00079365 prot_Q86SK9 [extracellular] + pmet_HMR_2288 [cytosol] => (10Z)-heptadecenoyl-CoA [cytosol] + 2 H2O [cytosol] + NADP+ [cytosol] | several | - | SCD5 | -
arm_HMR_2289: (arm) | H+ + heptadecanoyl-CoA + NADPH + O2 => pmet_HMR_2289 | cytosol | - | SCD or SCD5 | -
HMR_2289No1: (No1) | 0.00079365 prot_O00767 [extracellular] + pmet_HMR_2289 [cytosol] => 9-heptadecenoyl-CoA [cytosol] + 2 H2O [cytosol] + NADP+ [cytosol] | several | - | SCD | -
HMR_2289No2: (No2) | 0.00079365 prot_Q86SK9 [extracellular] + pmet_HMR_2289 [cytosol] => 9-heptadecenoyl-CoA [cytosol] + 2 H2O [cytosol] + NADP+ [cytosol] | several | - | SCD5 | -

Genes: SCD, SCD5